Achromobacter xylosoxidans GCA_001566985.1 (cristalzucsd/Achromobacter_xylosoxidans): Glutamate metabolism
Organism: Achromobacter xylosoxidans
6 reactions and 12 genes.
The model file names no subsystems; reactions are grouped by the subsystem or pathway that their identifiers have in BiGG, VMH, KEGG or MetaCyc, so a group may be only a fragment of its pathway.

1. Glutaminase, EC 6.3.5.2, 4.3.3.6, 6.3.5.5, 1.4.7.1, 6.3.5.4, 3.5.1.2, 6.3.4.2, 1.4.1.13, 3.5.1.38
   H2O + L-Glutamine → Ammonium + L-Glutamate  (periplasm)
   Genes: (G_KXJ65407__46__1 and G_KXJ65408__46__1) or G_KXJ67685__46__1 or G_KXJ67341__46__1 or G_KXJ64209__46__1 or G_KXJ63265__46__1 or G_KXJ63264__46__1 or G_KXJ65764__46__1

2. Glutaminase, EC 6.3.5.2, 4.3.3.6, 6.3.5.5, 1.4.7.1, 6.3.5.4, 3.5.1.2, 6.3.4.2, 1.4.1.13, 3.5.1.38
   L-Glutamine + H2O → Ammonium + L-Glutamate  (cytoplasm)
   Genes: (G_KXJ65407__46__1 and G_KXJ65408__46__1) or G_KXJ67685__46__1 or G_KXJ67341__46__1 or G_KXJ64209__46__1 or G_KXJ63265__46__1 or G_KXJ63264__46__1 or G_KXJ65764__46__1

3. Glutamate Decarboxylase, EC 4.1.1.15
   H+ + L-Glutamate → 4-Aminobutanoate + CO2  (cytoplasm)
   Genes: G_KXJ67445__46__1

4. Glutamate dehydrogenase (NADP), EC 1.4.1.13, 1.4.1.3, 1.4.1.4
   NADP+ + L-Glutamate + H2O ⇌ 2-Oxoglutarate + H+ + Ammonium + NADPH  (cytoplasm)
   Genes: G_KXJ66997__46__1 or G_KXJ63859__46__1 or (G_KXJ65407__46__1 and G_KXJ65408__46__1)

5. Glutamate synthase (NADPH), EC 1.4.1.13
   2-Oxoglutarate + H+ + L-Glutamine + NADPH → NADP+ + 2 L-Glutamate  (cytoplasm)
   Genes: G_KXJ65407__46__1 and G_KXJ65408__46__1

6. Glutamine synthetase, EC 6.3.1.2
   Ammonium + ATP + L-Glutamate → H+ + ADP + Phosphate + L-Glutamine  (cytoplasm)
   Genes: G_KXJ64033__46__1

Genes: G_KXJ65407__46__1, G_KXJ65408__46__1, G_KXJ67685__46__1, G_KXJ67341__46__1, G_KXJ64209__46__1, G_KXJ63265__46__1, G_KXJ63264__46__1, G_KXJ65764__46__1, G_KXJ67445__46__1, G_KXJ66997__46__1, G_KXJ63859__46__1, G_KXJ64033__46__1